A KEGG organism pathway
Organism: Bordetella pertussis 18323 (Prokaryotes > Bacteria > Betaproteobacteria > Bordetella)
The steps and any description are KEGG's general ones. This genome's genes are matched to them by orthology.

Reaction sequence 1
1) Acetyl-CoA <=> Acetyl phosphate. Acetyl-CoA + Orthophosphate <=> CoA + Acetyl phosphate (R00230, EC 2.3.1.8). Catalysed by phosphate acetyltransferase: BN118_1343.
2) Acetyl phosphate <=> Acetate. ATP + Acetate <=> ADP + Acetyl phosphate (R00315, EC 2.7.2.1). Catalysed by acetate kinase: ackA (BN118_1342).

Further reactions
- Taurine => 5-L-Glutamyl-taurine. (5-L-Glutamyl)-peptide + Taurine <=> Peptide + 5-L-Glutamyl-taurine (R01687, EC 2.3.2.2). Catalysed by gamma-glutamyltranspeptidase / glutathione hydrolase: ggt (BN118_0586), BN118_2342, BN118_3172.
- Taurine + Pyruvate <=> Sulfoacetaldehyde + L-Alanine (R05652, EC 2.6.1.77). Catalysed by taurine-pyruvate aminotransferase: BN118_0083.

Name of this pathway: Taurine and hypotaurine metabolism - Bordetella pertussis 18323
KEGG pathway bper00430
Class: Metabolism > Metabolism of other amino acids

Modules complete in this genome
- Phosphate acetyltransferase-acetate kinase pathway, acetyl-CoA => acetate (M00579)
